Pathway: 2-Oxocarboxylic acid metabolism - Altererythrobacter epoxidivorans
KEGG pathway aep01210
Organism: Altererythrobacter epoxidivorans (Prokaryotes > Bacteria > Alphaproteobacteria > Altererythrobacter)
Derived from the reference map by orthology, which does not show that the pathway is active here.
Class: Pathway map

2-Oxocarboxylic acids, also called 2-oxo acids and alpha-keto acids, are the most elementary set of metabolites that includes pyruvate (2-oxopropanoate), 2-oxobutanoate, oxaloacetate (2-oxosuccinate) and 2-oxoglutarate. This diagram illustrates the architecture of chain extension and modification reaction modules for 2-oxocarboxylic acids. The chain extension module RM001 is a tricarboxylic pathway where acetyl-CoA derived carbon is used to extend the chain length by one. The chain modification modules RM002 (including RM032) and RM033, together with a reductive amination step (RC00006 or RC00036), generate basic and branched-chain amino acids, respectively. The modification module RM030 is used in the biosynthesis of glucosinolates, a class of plant secondary metabolites, for conversion to oxime followed by addition of thio-glucose moiety. Furthermore, the chain extension from 2-oxoadipate to 2-oxosuberate is followed by coenzyme B biosynthesis in methonogenic archaea.

## Valine/isoleucine biosynthesis, pyruvate => valine / 2-oxobutanoate => isoleucine (module M00019, complete in this genome)
(1) Pyruvate => (S)-2-Acetolactate. (S)-2-Acetolactate + CO2 <=> 2 Pyruvate (R00226, EC 2.2.1.6). Catalysed by acetolactate synthase I/II/III large subunit: AMC99_01048; acetolactate synthase I/III small subunit: AMC99_01047.
(2) (S)-2-Acetolactate <=> 3-Hydroxy-3-methyl-2-oxobutanoic acid (R05071, EC 1.1.1.86). Catalysed by ketol-acid reductoisomerase: AMC99_01046.
(3) 3-Hydroxy-3-methyl-2-oxobutanoic acid => (R)-2,3-Dihydroxy-3-methylbutanoate. (R)-2,3-Dihydroxy-3-methylbutanoate + NADP+ <=> 3-Hydroxy-3-methyl-2-oxobutanoic acid + NADPH + H+ (R04440, EC 1.1.1.86). Catalysed by ketol-acid reductoisomerase: AMC99_01046.
  Alternative to steps 2-3: (S)-2-Acetolactate => (R)-2,3-Dihydroxy-3-methylbutanoate. (R)-2,3-Dihydroxy-3-methylbutanoate + NADP+ <=> (S)-2-Acetolactate + NADPH + H+ (R04439, EC 1.1.1.86). Catalysed by ketol-acid reductoisomerase: AMC99_01046.
(4) (R)-2,3-Dihydroxy-3-methylbutanoate => 3-Methyl-2-oxobutanoic acid. (R)-2,3-Dihydroxy-3-methylbutanoate <=> 3-Methyl-2-oxobutanoic acid + H2O (R04441, EC 4.2.1.9). Catalysed by dihydroxy-acid dehydratase: AMC99_01310.
(5) 3-Methyl-2-oxobutanoic acid <=> L-Valine. L-Valine + 2-Oxoglutarate <=> 3-Methyl-2-oxobutanoic acid + L-Glutamate (R01214, EC 2.6.1.42). Catalysed by branched-chain amino acid aminotransferase: AMC99_01590.
(6) New starting compound: 2-Oxobutanoate => (S)-2-Aceto-2-hydroxybutanoate. Pyruvate + 2-Oxobutanoate <=> (S)-2-Aceto-2-hydroxybutanoate + CO2 (R08648, EC 2.2.1.6). Catalysed by acetolactate synthase I/II/III large subunit: AMC99_01048; acetolactate synthase I/III small subunit: AMC99_01047.
(7) (S)-2-Aceto-2-hydroxybutanoate <=> (R)-3-Hydroxy-3-methyl-2-oxopentanoate (R05069, EC 1.1.1.86). Catalysed by ketol-acid reductoisomerase: AMC99_01046.
(8) (R)-3-Hydroxy-3-methyl-2-oxopentanoate => (R)-2,3-Dihydroxy-3-methylpentanoate. (R)-2,3-Dihydroxy-3-methylpentanoate + NADP+ <=> (R)-3-Hydroxy-3-methyl-2-oxopentanoate + NADPH + H+ (R05068, EC 1.1.1.86). Catalysed by ketol-acid reductoisomerase: AMC99_01046.
(9) (R)-2,3-Dihydroxy-3-methylpentanoate => (S)-3-Methyl-2-oxopentanoic acid. (R)-2,3-Dihydroxy-3-methylpentanoate <=> (S)-3-Methyl-2-oxopentanoic acid + H2O (R05070, EC 4.2.1.9). Catalysed by dihydroxy-acid dehydratase: AMC99_01310.
(10) (S)-3-Methyl-2-oxopentanoic acid <=> L-Isoleucine. L-Isoleucine + 2-Oxoglutarate <=> (S)-3-Methyl-2-oxopentanoic acid + L-Glutamate (R02199, EC 2.6.1.42). Catalysed by branched-chain amino acid aminotransferase: AMC99_01590.

## Citrate cycle, first carbon oxidation, oxaloacetate => 2-oxoglutarate (module M00010, complete in this genome)
(1) Oxaloacetate + Acetyl-CoA => Citrate. Citrate + CoA <=> Acetyl-CoA + H2O + Oxaloacetate (R00351, EC 2.3.3.1). Catalysed by citrate synthase: AMC99_01235.
(2) Citrate => Isocitrate. Citrate <=> cis-Aconitate + H2O (R01325, EC 4.2.1.3). Catalysed by aconitate hydratase A / 2-methylisocitrate dehydratase: AMC99_00273. Then: Isocitrate <=> cis-Aconitate + H2O (R01900, EC 4.2.1.3). Catalysed by aconitate hydratase A / 2-methylisocitrate dehydratase: AMC99_00273. Alternatively: Citrate <=> Isocitrate (R01324, EC 4.2.1.3). Catalysed by aconitate hydratase A / 2-methylisocitrate dehydratase: AMC99_00273.
(3) Isocitrate => 2-Oxoglutarate. Isocitrate + NADP+ <=> Oxalosuccinate + NADPH + H+ (R01899, EC 1.1.1.42). Catalysed by isocitrate dehydrogenase: AMC99_01460. Then: Oxalosuccinate <=> 2-Oxoglutarate + CO2 (R00268, EC 1.1.1.42). Catalysed by isocitrate dehydrogenase: AMC99_01460. Alternatively: Isocitrate + NADP+ <=> 2-Oxoglutarate + CO2 + NADPH + H+ (R00267, EC 1.1.1.42). Catalysed by isocitrate dehydrogenase: AMC99_01460.

## Ornithine biosynthesis, glutamate => ornithine (module M00028, complete in this genome)
(1) L-Glutamate => N-Acetyl-L-glutamate. Acetyl-CoA + L-Glutamate <=> CoA + N-Acetyl-L-glutamate (R00259, EC 2.3.1.1). Catalysed by glutamate N-acetyltransferase / amino-acid N-acetyltransferase: AMC99_00955.
(2) N-Acetyl-L-glutamate => N-Acetyl-L-glutamate 5-phosphate. ATP + N-Acetyl-L-glutamate <=> ADP + N-Acetyl-L-glutamate 5-phosphate (R02649, EC 2.7.2.8). Catalysed by acetylglutamate kinase: AMC99_02277.
(3) N-Acetyl-L-glutamate 5-phosphate => N-Acetyl-L-glutamate 5-semialdehyde. N-Acetyl-L-glutamate 5-semialdehyde + Orthophosphate + NADP+ <=> N-Acetyl-L-glutamate 5-phosphate + NADPH + H+ (R03443, EC 1.2.1.38). Catalysed by N-acetyl-gamma-glutamyl-phosphate reductase: AMC99_01890.
(4) N-Acetyl-L-glutamate 5-semialdehyde => N-Acetylornithine. N-Acetylornithine + 2-Oxoglutarate <=> N-Acetyl-L-glutamate 5-semialdehyde + L-Glutamate (R02283, EC 2.6.1.11). Catalysed by acetylornithine/N-succinyldiaminopimelate aminotransferase: AMC99_02717.
(5) N-Acetylornithine => L-Ornithine. N-Acetylornithine + L-Glutamate <=> L-Ornithine + N-Acetyl-L-glutamate (R02282, EC 2.3.1.35). Catalysed by glutamate N-acetyltransferase / amino-acid N-acetyltransferase: AMC99_00955.

## Leucine biosynthesis, 2-oxoisovalerate => 2-oxoisocaproate (module M00432, complete in this genome)
(1) 3-Methyl-2-oxobutanoic acid + Acetyl-CoA => alpha-Isopropylmalate. alpha-Isopropylmalate + CoA <=> Acetyl-CoA + 3-Methyl-2-oxobutanoic acid + H2O (R01213, EC 2.3.3.13). Catalysed by 2-isopropylmalate synthase: AMC99_01040.
(2) alpha-Isopropylmalate => (2R,3S)-3-Isopropylmalate. alpha-Isopropylmalate <=> 2-Isopropylmaleate + H2O (R03968, EC 4.2.1.33). Catalysed by 3-isopropylmalate/(R)-2-methylmalate dehydratase large subunit: AMC99_01704; 3-isopropylmalate/(R)-2-methylmalate dehydratase small subunit: AMC99_01706. Then: (2R,3S)-3-Isopropylmalate <=> 2-Isopropylmaleate + H2O (R04001, EC 4.2.1.33). Catalysed by 3-isopropylmalate/(R)-2-methylmalate dehydratase large subunit: AMC99_01704; 3-isopropylmalate/(R)-2-methylmalate dehydratase small subunit: AMC99_01706.
(3) (2R,3S)-3-Isopropylmalate => 4-Methyl-2-oxopentanoate. (2R,3S)-3-Isopropylmalate + NAD+ <=> (2S)-2-Isopropyl-3-oxosuccinate + NADH + H+ (R04426, EC 1.1.1.85). Catalysed by 3-isopropylmalate dehydrogenase: AMC99_01584. Then: 4-Methyl-2-oxopentanoate + CO2 <=> (2S)-2-Isopropyl-3-oxosuccinate (R01652). Non-enzymatic.

## Isoleucine biosynthesis, pyruvate => 2-oxobutanoate (module M00535, partly present)
(1) Pyruvate => (R)-2-Methylmalate. Reaction R07399. No gene is listed for this step.
(2) (R)-2-Methylmalate => 2-Methylmaleate. (R)-2-Methylmalate <=> 2-Methylmaleate + H2O (R03896, EC 4.2.1.35). Catalysed by 3-isopropylmalate/(R)-2-methylmalate dehydratase large subunit: AMC99_01704; 3-isopropylmalate/(R)-2-methylmalate dehydratase small subunit: AMC99_01706.
(3) 2-Methylmaleate => D-erythro-3-Methylmalate. 2-Methylmaleate + H2O <=> D-erythro-3-Methylmalate (R03898, EC 4.2.1.35). Catalysed by 3-isopropylmalate/(R)-2-methylmalate dehydratase large subunit: AMC99_01704; 3-isopropylmalate/(R)-2-methylmalate dehydratase small subunit: AMC99_01706.
(4) D-erythro-3-Methylmalate => 2-Oxobutanoate. 2-Oxobutanoate + CO2 + NADH + H+ <=> D-erythro-3-Methylmalate + NAD+ (R00994, EC 1.1.1.85). Catalysed by 3-isopropylmalate dehydrogenase: AMC99_01584.

## Further reactions
  L-Aspartate => 4-Phospho-L-aspartate. ATP + L-Aspartate <=> ADP + 4-Phospho-L-aspartate (R00480, EC 2.7.2.4). Catalysed by aspartate kinase: AMC99_00010.
  4-Phospho-L-aspartate => L-Aspartate 4-semialdehyde. L-Aspartate 4-semialdehyde + Orthophosphate + NADP+ <=> 4-Phospho-L-aspartate + NADPH + H+ (R02291, EC 1.2.1.11). Catalysed by aspartate-semialdehyde dehydrogenase: AMC99_01408.
  2-Oxoglutarate => Succinyl-CoA. 2 Reduced ferredoxin + Succinyl-CoA + CO2 + 2 H+ <=> 2 Oxidized ferredoxin + 2-Oxoglutarate + CoA (R01197, EC 1.2.7.11, 1.2.7.3). Catalysed by 2-oxoglutarate/2-oxoacid ferredoxin oxidoreductase subunit alpha: AMC99_01337; 2-oxoglutarate/2-oxoacid ferredoxin oxidoreductase subunit beta: AMC99_01336.
  2-Oxoglutarate => Succinyl-CoA. 2-Oxoglutarate + CoA + NAD+ <=> Succinyl-CoA + CO2 + NADH + H+ (R08549, EC 1.2.1.105). Catalysed by 2-oxoglutarate dehydrogenase E1 component: AMC99_01507; dihydrolipoyl dehydrogenase: AMC99_01173, AMC99_01509; 2-oxoglutarate dehydrogenase E2 component (dihydrolipoamide succinyltransferase): AMC99_01508.
  2-Oxoadipate => Glutaryl-CoA. 2-Oxoadipate + CoA + NAD+ <=> Glutaryl-CoA + CO2 + NADH + H+ (R01933, EC 1.2.1.-). Catalysed by dihydrolipoyl dehydrogenase: AMC99_01173, AMC99_01509; 2-oxoglutarate dehydrogenase E2 component (dihydrolipoamide succinyltransferase): AMC99_01508.
  Pyruvate => Acetyl-CoA. Pyruvate + CoA + NAD+ <=> Acetyl-CoA + CO2 + NADH + H+ (R00209, EC 1.2.1.104). Catalysed by pyruvate dehydrogenase E1 component subunit alpha: AMC99_01210; pyruvate dehydrogenase E1 component subunit beta: AMC99_01209; dihydrolipoyl dehydrogenase: AMC99_01173, AMC99_01509; pyruvate dehydrogenase E2 component (dihydrolipoyllysine-residue acetyltransferase): AMC99_01171.
  Pyruvate => Acetyl-CoA. 2 Reduced ferredoxin + Acetyl-CoA + CO2 + 2 H+ <=> 2 Oxidized ferredoxin + Pyruvate + CoA (R01196, EC 1.2.7.11). Catalysed by 2-oxoglutarate/2-oxoacid ferredoxin oxidoreductase subunit alpha: AMC99_01337; 2-oxoglutarate/2-oxoacid ferredoxin oxidoreductase subunit beta: AMC99_01336.
  3-Methyl-2-oxobutanoic acid => 2-Methylpropanoyl-CoA. 3-Methyl-2-oxobutanoic acid + CoA + NAD+ <=> 2-Methylpropanoyl-CoA + CO2 + NADH + H+ (R01210, EC 1.2.1.25). Catalysed by 2-oxoisovalerate dehydrogenase E1 component subunit alpha: AMC99_00974; 2-oxoisovalerate dehydrogenase E1 component subunit beta: AMC99_00975; dihydrolipoyl dehydrogenase: AMC99_01173, AMC99_01509; 2-oxoisovalerate dehydrogenase E2 component (dihydrolipoyl transacylase): AMC99_00976; 2-oxoisovalerate dehydrogenase E1 component: AMC99_01677.
  2-Oxobutanoate <=> (S)-2-Aminobutanoate. (S)-2-Aminobutanoate + 2-Oxoglutarate <=> 2-Oxobutanoate + L-Glutamate (R10991, EC 2.6.1.42). Catalysed by branched-chain amino acid aminotransferase: AMC99_01590.
  (S)-3-Methyl-2-oxopentanoic acid => (S)-2-Methylbutanoyl-CoA. (S)-3-Methyl-2-oxopentanoic acid + CoA + NAD+ <=> (S)-2-Methylbutanoyl-CoA + CO2 + NADH + H+ (R03171, EC 1.2.1.25). Catalysed by 2-oxoisovalerate dehydrogenase E1 component subunit alpha: AMC99_00974; 2-oxoisovalerate dehydrogenase E1 component subunit beta: AMC99_00975; dihydrolipoyl dehydrogenase: AMC99_01173, AMC99_01509; 2-oxoisovalerate dehydrogenase E2 component (dihydrolipoyl transacylase): AMC99_00976; 2-oxoisovalerate dehydrogenase E1 component: AMC99_01677.
  alpha-Isopropylmalate => (2R,3S)-3-Isopropylmalate. (2R,3S)-3-Isopropylmalate <=> alpha-Isopropylmalate (R10170, EC 4.2.1.33). Catalysed by 3-isopropylmalate/(R)-2-methylmalate dehydratase large subunit: AMC99_01704; 3-isopropylmalate/(R)-2-methylmalate dehydratase small subunit: AMC99_01706.
  (2R,3S)-3-Isopropylmalate => 4-Methyl-2-oxopentanoate. (2R,3S)-3-Isopropylmalate + NAD+ <=> 4-Methyl-2-oxopentanoate + CO2 + NADH + H+ (R10052, EC 1.1.1.85). Catalysed by 3-isopropylmalate dehydrogenase: AMC99_01584.
  4-Methyl-2-oxopentanoate <=> L-Leucine. L-Leucine + 2-Oxoglutarate <=> 4-Methyl-2-oxopentanoate + L-Glutamate (R01090, EC 2.6.1.42). Catalysed by branched-chain amino acid aminotransferase: AMC99_01590.
  4-Methyl-2-oxopentanoate => 3-Methylbutanoyl-CoA. 4-Methyl-2-oxopentanoate + CoA + NAD+ <=> 3-Methylbutanoyl-CoA + CO2 + NADH + H+ (R01651, EC 1.2.1.25). Catalysed by 2-oxoisovalerate dehydrogenase E1 component subunit alpha: AMC99_00974; 2-oxoisovalerate dehydrogenase E1 component subunit beta: AMC99_00975; dihydrolipoyl dehydrogenase: AMC99_01173, AMC99_01509; 2-oxoisovalerate dehydrogenase E2 component (dihydrolipoyl transacylase): AMC99_00976; 2-oxoisovalerate dehydrogenase E1 component: AMC99_01677.
  2-(2'-Methylthio)ethylmalic acid <=> 3-(2'-Methylthio)ethylmalic acid (R08620, EC 4.2.1.170). Catalysed by 3-isopropylmalate/(R)-2-methylmalate dehydratase large subunit: AMC99_01704.
  Links 2-Oxo-5-methylthiopentanoic acid and Homomethionine. 2-Oxo-5-methylthiopentanoic acid + L-Amino acid <=> Homomethionine + 2-Oxo acid (R08622, EC 2.6.1.-). Catalysed by branched-chain amino acid aminotransferase: AMC99_01590.
  2-(3'-Methylthio)propylmalic acid <=> 3-(3'-Methylthio)propylmalic acid (R08624, EC 4.2.1.170). Catalysed by 3-isopropylmalate/(R)-2-methylmalate dehydratase large subunit: AMC99_01704.
  Links 2-Oxo-6-methylthiohexanoic acid and Dihomomethionine. 2-Oxo-6-methylthiohexanoic acid + L-Amino acid <=> Dihomomethionine + 2-Oxo acid (R08626, EC 2.6.1.-). Catalysed by branched-chain amino acid aminotransferase: AMC99_01590.
  2-(4'-Methylthio)butylmalic acid <=> 3-(4'-Methylthio)butylmalic acid (R08628, EC 4.2.1.170). Catalysed by 3-isopropylmalate/(R)-2-methylmalate dehydratase large subunit: AMC99_01704.
  2-(5'-Methylthio)pentylmalic acid <=> 3-(5'-Methylthio)pentylmalic acid (R08634, EC 4.2.1.170). Catalysed by 3-isopropylmalate/(R)-2-methylmalate dehydratase large subunit: AMC99_01704.
  2-(6'-Methylthio)hexylmalic acid <=> 3-(6'-Methylthio)hexylmalic acid (R08641, EC 4.2.1.170). Catalysed by 3-isopropylmalate/(R)-2-methylmalate dehydratase large subunit: AMC99_01704.
  2-(7'-Methylthio)heptylmalic acid <=> 3-(7'-Methylthio)heptylmalic acid (R08645, EC 4.2.1.170). Catalysed by 3-isopropylmalate/(R)-2-methylmalate dehydratase large subunit: AMC99_01704.

## Modules complete in this genome
  Valine/isoleucine biosynthesis, pyruvate => valine / 2-oxobutanoate => isoleucine (M00019)
  Ornithine biosynthesis, glutamate => ornithine (M00028)
  Citrate cycle, first carbon oxidation, oxaloacetate => 2-oxoglutarate (M00010)
  Citrate cycle, second carbon oxidation, 2-oxoglutarate => oxaloacetate (M00011)
  Leucine biosynthesis, 2-oxoisovalerate => 2-oxoisocaproate (M00432)
  Pyruvate oxidation, pyruvate => acetyl-CoA (M00307)

## Related pathways
  Citrate cycle (TCA cycle); Arginine biosynthesis; Alanine, aspartate and glutamate metabolism; Glycine, serine and threonine metabolism; Cysteine and methionine metabolism; Valine, leucine and isoleucine biosynthesis; Lysine biosynthesis; Lysine degradation; Pyruvate metabolism; Propanoate metabolism; Methane metabolism
